Transport, lysosomal in an organism or community that the file does not name (part 2 of 2)
Subsystem of recon2 (opencobra/cobratoolbox), a genome-scale metabolic model of an organism or community that the file does not name. It holds 106 reactions and 29 genes.

(continued) HGNC:864) or (HGNC:13527 and HGNC:16832 and HGNC:18264 and HGNC:18266 and HGNC:18303 and HGNC:18481 and HGNC:851 and HGNC:854 and HGNC:855 and HGNC:857 and HGNC:861 and HGNC:862 and HGNC:863) or (HGNC:13527 and HGNC:16832 and HGNC:18264 and HGNC:18266 and HGNC:18303 and HGNC:18481 and HGNC:851 and HGNC:854 and HGNC:855 and HGNC:857 and HGNC:861 and HGNC:863 and HGNC:864) or (HGNC:13527 and HGNC:16832 and HGNC:18264 and HGNC:18266 and HGNC:18303 and HGNC:851 and HGNC:853 and HGNC:855 and HGNC:857 and HGNC:861 and HGNC:862 and HGNC:863 and HGNC:865) or (HGNC:13527 and HGNC:16832 and HGNC:18264 and HGNC:18266 and HGNC:18303 and HGNC:851 and HGNC:853 and HGNC:855 and HGNC:857 and HGNC:861 and HGNC:862 and HGNC:863 and HGNC:866) or (HGNC:13527 and HGNC:16832 and HGNC:18264 and HGNC:18266 and HGNC:18303 and HGNC:851 and HGNC:853 and HGNC:855 and HGNC:857 and HGNC:861 and HGNC:863 and HGNC:864 and HGNC:865) or (HGNC:13527 and HGNC:16832 and HGNC:18264 and HGNC:18266 and HGNC:18303 and HGNC:851 and HGNC:853 and HGNC:855 and HGNC:857 and HGNC:861 and HGNC:863 and HGNC:864 and HGNC:866) or (HGNC:13527 and HGNC:16832 and HGNC:18264 and HGNC:18266 and HGNC:18303 and HGNC:851 and HGNC:854 and HGNC:855 and HGNC:857 and HGNC:861 and HGNC:862 and HGNC:863 and HGNC:865) or (HGNC:13527 and HGNC:16832 and HGNC:18264 and HGNC:18266 and HGNC:18303 and HGNC:851 and HGNC:854 and HGNC:855 and HGNC:857 and HGNC:861 and HGNC:862 and HGNC:863 and HGNC:866) or (HGNC:13527 and HGNC:16832 and HGNC:18264 and HGNC:18266 and HGNC:18303 and HGNC:851 and HGNC:854 and HGNC:855 and HGNC:857 and HGNC:861 and HGNC:863 and HGNC:864 and HGNC:865) or (HGNC:13527 and HGNC:16832 and HGNC:18264 and HGNC:18266 and HGNC:18303 and HGNC:851 and HGNC:854 and HGNC:855 and HGNC:857 and HGNC:861 and HGNC:863 and HGNC:864 and HGNC:866) or (HGNC:13527 and HGNC:16832 and HGNC:18265 and HGNC:18266 and HGNC:18303 and HGNC:18481 and HGNC:851 and HGNC:853 and HGNC:855 and HGNC:856 and HGNC:857 and HGNC:861 and HGNC:863) or (HGNC:13527 and HGNC:16832 and HGNC:18265 and HGNC:18266 and HGNC:18303 and HGNC:18481 and HGNC:851 and HGNC:854 and HGNC:855 and HGNC:856 and HGNC:857 and HGNC:861 and HGNC:863) or (HGNC:13527 and HGNC:16832 and HGNC:18265 and HGNC:18266 and HGNC:18303 and HGNC:851 and HGNC:853 and HGNC:855 and HGNC:856 and HGNC:857 and HGNC:861 and HGNC:863 and HGNC:865) or (HGNC:13527 and HGNC:16832 and HGNC:18265 and HGNC:18266 and HGNC:18303 and HGNC:851 and HGNC:853 and HGNC:855 and HGNC:856 and HGNC:857 and HGNC:861 and HGNC:863 and HGNC:866) or (HGNC:13527 and HGNC:16832 and HGNC:18265 and HGNC:18266 and HGNC:18303 and HGNC:851 and HGNC:854 and HGNC:855 and HGNC:856 and HGNC:857 and HGNC:861 and HGNC:863 and HGNC:865) or (HGNC:13527 and HGNC:16832 and HGNC:18265 and HGNC:18266 and HGNC:18303 and HGNC:851 and HGNC:854 and HGNC:855 and HGNC:856 and HGNC:857 and HGNC:861 and HGNC:863 and HGNC:866) or (HGNC:13527 and HGNC:16832 and HGNC:18266 and HGNC:18303 and HGNC:18481 and HGNC:851 and HGNC:853 and HGNC:855 and HGNC:856 and HGNC:857 and HGNC:861 and HGNC:862 and HGNC:863) or (HGNC:13527 and HGNC:16832 and HGNC:18266 and HGNC:18303 and HGNC:18481 and HGNC:851 and HGNC:853 and HGNC:855 and HGNC:856 and HGNC:857 and HGNC:861 and HGNC:863 and HGNC:864) or (HGNC:13527 and HGNC:16832 and HGNC:18266 and HGNC:18303 and HGNC:18481 and HGNC:851 and HGNC:854 and HGNC:855 and HGNC:856 and HGNC:857 and HGNC:861 and HGNC:862 and HGNC:863) or (HGNC:13527 and HGNC:16832 and HGNC:18266 and HGNC:18303 and HGNC:18481 and HGNC:851 and HGNC:854 and HGNC:855 and HGNC:856 and HGNC:857 and HGNC:861 and HGNC:863 and HGNC:864) or (HGNC:13527 and HGNC:16832 and HGNC:18266 and HGNC:18303 and HGNC:851 and HGNC:853 and HGNC:855 and HGNC:856 and HGNC:857 and HGNC:861 and HGNC:862 and HGNC:863 and HGNC:865) or (HGNC:13527 and HGNC:16832 and HGNC:18266 and HGNC:18303 and HGNC:851 and HGNC:853 and HGNC:855 and HGNC:856 and HGNC:857 and HGNC:861 and HGNC:862 and HGNC:863 and HGNC:866) or (HGNC:13527 and HGNC:16832 and HGNC:18266 and HGNC:18303 and HGNC:851 and HGNC:853 and HGNC:855 and HGNC:856 and HGNC:857 and HGNC:861 and HGNC:863 and HGNC:864 and HGNC:865) or (HGNC:13527 and HGNC:16832 and HGNC:18266 and HGNC:18303 and HGNC:851 and HGNC:853 and HGNC:855 and HGNC:856 and HGNC:857 and HGNC:861 and HGNC:863 and HGNC:864 and HGNC:866) or (HGNC:13527 and HGNC:16832 and HGNC:18266 and HGNC:18303 and HGNC:851 and HGNC:854 and HGNC:855 and HGNC:856 and HGNC:857 and HGNC:861 and HGNC:862 and HGNC:863 and HGNC:865) or (HGNC:13527 and HGNC:16832 and HGNC:18266 and HGNC:18303 and HGNC:851 and HGNC:854 and HGNC:855 and HGNC:856 and HGNC:857 and HGNC:861 and HGNC:862 and HGNC:863 and HGNC:866) or (HGNC:13527 and HGNC:16832 and HGNC:18266 and HGNC:18303 and HGNC:851 and HGNC:854 and HGNC:855 and HGNC:856 and HGNC:857 and HGNC:861 and HGNC:863 and HGNC:864 and HGNC:865) or (HGNC:13527 and HGNC:16832 and HGNC:18266 and HGNC:18303 and HGNC:851 and HGNC:854 and HGNC:855 and HGNC:856 and HGNC:857 and HGNC:861 and HGNC:863 and HGNC:864 and HGNC:866)

21. choline phosphate intracellular transport
   choline phosphate(1-) [cytosol] <-> choline phosphate(1-) [lysosome]

22. CoA transport in lysosome via diffusion
   coenzyme A(4-) [cytosol] <-> coenzyme A(4-) [lysosome]

23. chondroitin sulfate A transport, extracellular to lysosome
   chondroitin sulfate A (GalNAc4S-GlcA) proteoglycan [extracellular space] -> chondroitin sulfate A (GalNAc4S-GlcA) proteoglycan [lysosome]

24. chondroitin sulfate B transport, extracellular to lysosome
   chondroitin sulfate B / dermatan sulfate (IdoA2S-GalNAc4S) proteoglycan [extracellular space] -> chondroitin sulfate B / dermatan sulfate (IdoA2S-GalNAc4S) proteoglycan [lysosome]

25. chondroitin sulfate C transport, extracellular to lysosome
   chondroitin sulfate C (GalNAc6S-GlcA) proteoglycan [extracellular space] -> chondroitin sulfate C (GalNAc6S-GlcA) proteoglycan [lysosome]

26. chondroitin sulfate D transport, extracellular to lysosome
   chondroitin sulfate D (GlcNAc6S-GlcA2S) proteoglycan [extracellular space] -> chondroitin sulfate D (GlcNAc6S-GlcA2S) proteoglycan [lysosome]

27. chondroitin sulfate E transport, extracellular to lysosome
   chondroitin sulfate E (GalNAc4,6diS-GlcA) proteoglycan [extracellular space] -> chondroitin sulfate E (GalNAc4,6diS-GlcA) proteoglycan [lysosome]

28. Cytidine facilated transport from lysosome
   cytidine [lysosome] <-> cytidine [cytosol]
   Genes: HGNC:23096

29. D-alanine transport via proton symport (lysosome)
   D-alanine [lysosome] + H+ [lysosome] <-> D-alanine [cytosol] + H+ [cytosol]
   Genes: HGNC:18761

30. dihydrofolate reversible lysosomal transport
   dihydrofolate(2-) [cytosol] <-> dihydrofolate(2-) [lysosome]

31. digalside hs intracellular transport
   Digalactosylceramide [cytosol] <-> Digalactosylceramide [lysosome]

32. dephospho-CoA transport from lysosome via diffusion
   3'-dephospho-CoA(2-) [lysosome] <-> 3'-dephospho-CoA(2-) [cytosol]

33. formaldehyde transport via diffusion (lysosomall)
   formaldehyde [lysosome] <-> formaldehyde [cytosol]

34. L-fucose efflux from lysosome
   L-fucose [lysosome] -> L-fucose [cytosol]

35. galgluside hs intracellular transport
   beta-D-galactosyl-(1->4)-beta-D-glucosyl-(1<->1)-N-acylsphingosine [cytosol] <-> beta-D-galactosyl-(1->4)-beta-D-glucosyl-(1<->1)-N-acylsphingosine [lysosome]

36. galactocerebroside intracellular transport
   N-acyl-beta-D-galactosylsphingosine [cytosol] <-> N-acyl-beta-D-galactosylsphingosine [lysosome]

37. galactose efflux from lysosome
   D-galactose [lysosome] -> D-galactose [cytosol]

38. globoside intracellular transport
   N-acetyl-beta-D-galactosaminyl-(1->3)-alpha-D-galactosyl-(1->4)-beta-D-galactosyl-(1->4)-beta-D-glucosylceramide [cytosol] <-> N-acetyl-beta-D-galactosaminyl-(1->3)-alpha-D-galactosyl-(1->4)-beta-D-galactosyl-(1->4)-beta-D-glucosylceramide [lysosome]

39. glucose efflux from lysosome
   D-glucopyranose [lysosome] -> D-glucopyranose [cytosol]

40. glucuronate transport into lysososme
   D-glucuronate [cytosol] + H+ [cytosol] <-> D-glucuronate [lysosome] + H+ [lysosome]
   Genes: HGNC:10933

41. Glutamate transport, lysosomal
   L-glutamate(1-) [lysosome] -> L-glutamate(1-) [cytosol]

42. glycine reversible transport via proton symport (lysosome)
   glycine [lysosome] + H+ [lysosome] <-> glycine [cytosol] + H+ [cytosol]
   Genes: HGNC:18761

43. guanosine facilated transport from lysosome
   guanosine [lysosome] <-> guanosine [cytosol]
   Genes: HGNC:23096

44. hydrogen peroxide lysosomal transport via diffusion
   hydrogen peroxide [cytosol] <-> hydrogen peroxide [lysosome]

45. H2O transport, lysosomal
   H2O [cytosol] <-> H2O [lysosome]

46. hyaluronan transport, extracellular to lysosome, EC 3.2.1.35
   hyaluronic acid [extracellular space] -> hyaluronic acid [lysosome]

47. heparan sulfate transport, extracellular to lysosome
   heparan sulfate proteoglycan [extracellular space] -> heparan sulfate proteoglycan [lysosome]

48. hypoxanthine facilated transport from lysosome
   hypoxanthine [lysosome] <-> hypoxanthine [cytosol]
   Genes: HGNC:23096

49. iduronate transport into lysososme
   H+ [cytosol] + aldehydo-L-iduronate [cytosol] <-> H+ [lysosome] + aldehydo-L-iduronate [lysosome]
   Genes: HGNC:10933

50. inosine facilated transport from lysosome
   inosine [lysosome] <-> inosine [cytosol]
   Genes: HGNC:23096

51. keratan sulfate II (core 2) transport, extracellular to lysosome
   keratan sulfate II (core 2-linked) [extracellular space] -> keratan sulfate II (core 2-linked) [lysosome]

52. keratan sulfate II (core 4) transport, extracellular to lysosome
   keratan sulfate II (core 4-linked) [extracellular space] -> keratan sulfate II (core 4-linked) [lysosome]

53. keratan sulfate I transport, extracellular to lysosome
   keratan sulfate I [extracellular space] -> keratan sulfate I [lysosome]

54. lactose transport from cytosol to lysosome (via autophagocytosis)
   lactose [cytosol] -> lactose [lysosome]

55. mannose efflux from lysosome
   D-mannose [lysosome] -> D-mannose [cytosol]

56. Methanol transporter, lysosome
   methanol [cytosol] <-> methanol [lysosome]

57. n2m2nmasn transport, extracellular to lysosome
   N-Acetyl-beta-D-glucosaminyl-1,2-alpha-D-mannosyl-1,3-(N-acetyl-beta-D-glucosaminyl-1,2-alpha-D-mannosyl-1,6)-(N-acetyl-beta-D-glucosaminyl-1,4)-beta-D-mannosyl-1,4-N-acetyl-beta-D-glucosaminyl-R [extracellular space] -> N-Acetyl-beta-D-glucosaminyl-1,2-alpha-D-mannosyl-1,3-(N-acetyl-beta-D-glucosaminyl-1,2-alpha-D-mannosyl-1,6)-(N-acetyl-beta-D-glucosaminyl-1,4)-beta-D-mannosyl-1,4-N-acetyl-beta-D-glucosaminyl-R [lysosome]

58. D-proline reversible transport via proton symport (lysosome)
   H+ [lysosome] + D-proline [lysosome] <-> H+ [cytosol] + D-proline [cytosol]
   Genes: HGNC:18761

59. L-proline reversible transport via proton symport (lysosome)
   H+ [lysosome] + L-proline [lysosome] <-> H+ [cytosol] + L-proline [cytosol]
   Genes: HGNC:18761

60. fatty acid intracellular transport
   fatty acid anion [cytosol] <-> fatty acid anion [lysosome]

61. s2l2fn2m2masn transport, extracellular to lysosome
   PA6 [extracellular space] -> PA6 [lysosome]

62. s2l2n2m2masn transport, extracellular to lysosome
   de-Fuc form of PA6 [extracellular space] -> de-Fuc form of PA6 [lysosome]

63. sgalside hs intracellular transport
   sulfatide galactocerebroside [cytosol] <-> sulfatide galactocerebroside [lysosome]

64. Sulfate transport (lysosome)
   sulfate [lysosome] <-> sulfate [cytosol]

65. sphingosine intracellular transport
   sphingosine(1+) [cytosol] <-> sphingosine(1+) [lysosome]

66. sphingomyelin intracellular transport
   sphingomyelin d18:1(1+) [cytosol] <-> sphingomyelin d18:1(1+) [lysosome]

67. 5,6,7,8-Tetrahydrofolate transport, diffusion, lysosomal
   (6S)-5,6,7,8-tetrahydrofolate(2-) [cytosol] <-> (6S)-5,6,7,8-tetrahydrofolate(2-) [lysosome]

68. thymidine facilated transport from lysosome
   thymidine [lysosome] <-> thymidine [cytosol]
   Genes: HGNC:23096

69. udpacgal intracellular transport
   UDP-N-acetyl-D-galactosamine(2-) [cytosol] <-> UDP-N-acetyl-D-galactosamine(2-) [lysosome]

70. udp intracellular transport
   UDP(3-) [cytosol] <-> UDP(3-) [lysosome]

71. uridine facilated transport from lysosome
   uridine [lysosome] <-> uridine [cytosol]
   Genes: HGNC:23096

72. Xylose efflux from lysosome
   aldehydo-D-xylose [lysosome] -> aldehydo-D-xylose [cytosol]

73. Vesicular transport
   L-isoleucine [lysosome] -> L-isoleucine [cytosol]

74. Vesicular transport
   L-threonine [lysosome] -> L-threonine [cytosol]

75. Transport reaction
   arachidonate [lysosome] <-> arachidonate [cytosol]

76. Transport reaction
   palmitate [lysosome] <-> palmitate [cytosol]

77. solute carrier family 27 (fatty acid transporter), member 5  TCDB:4.C.1.1.5 TCDB:4.C.1.1.8
   stearate [lysosome] <-> stearate [cytosol]
   Genes: HGNC:10999

78. Vesicular transport
   linoleate [lysosome] -> linoleate [endoplasmic reticulum]

79. Vesicular transport
   linoleate [lysosome] <-> linoleate [cytosol]

80. Vesicular transport
   cholesterol [lysosome] -> cholesterol [cytosol]

81. Major Facilitator(MFS) TCDB:2.A.18.6.7
   L-argininium(1+) [lysosome] -> L-argininium(1+) [cytosol]
   Genes: HGNC:14679

82. Vesicular transport
   L-asparagine [lysosome] -> L-asparagine [cytosol]

83. Vesicular transport
   L-aspartate(1-) [lysosome] -> L-aspartate(1-) [cytosol]

84. Vesicular transport
   L-cysteine [lysosome] -> L-cysteine [cytosol]

85. Postulated transport reaction
   L-glutamine [lysosome] -> L-glutamine [cytosol]

86. Vesicular transport
   L-histidine [lysosome] -> L-histidine [cytosol]

87. Vesicular transport
   L-leucine [lysosome] -> L-leucine [cytosol]

88. Transport reaction
   L-lysinium(1+) [lysosome] -> L-lysinium(1+) [cytosol]

89. Transport reaction
   L-methionine [lysosome] -> L-methionine [cytosol]

90. Vesicular transport
   L-phenylalanine [lysosome] -> L-phenylalanine [cytosol]

91. Postulated transport reaction
   L-serine [lysosome] -> L-serine [cytosol]

92. Vesicular transport
   L-tryptophan [lysosome] -> L-tryptophan [cytosol]

93. Vesicular transport
   L-tyrosine [lysosome] -> L-tyrosine [cytosol]

94. Vesicular transport
   L-valine [lysosome] -> L-valine [cytosol]

95. Facilitated diffusion
   phosphate [lysosome] -> phosphate [cytosol]

96. Vesicular transport
   gamma-linolenate [cytosol] -> gamma-linolenate [lysosome]

97. Vesicular transport
   gamma-linolenate [lysosome] -> gamma-linolenate [endoplasmic reticulum]

98. Vesicular transport
   oleate [lysosome] -> oleate [endoplasmic reticulum]

99. Vesicular transport
   oleate [lysosome] <-> oleate [cytosol]

100. Vesicular transport
   palmitoleate [cytosol] -> palmitoleate [lysosome]

101. Vesicular transport
   alpha-linolenate [cytosol] -> alpha-linolenate [lysosome]

102. Vesicular transport
   alpha-linolenate [lysosome] -> alpha-linolenate [endoplasmic reticulum]

103. Vesicular transport
   all-cis-icosa-8,11,14-trienoate [cytosol] -> all-cis-icosa-8,11,14-trienoate [lysosome]

104. Vesicular transport
   all-cis-icosa-8,11,14-trienoate [lysosome] -> all-cis-icosa-8,11,14-trienoate [endoplasmic reticulum]

105. Transport of L-Carnosine by hPT3 or hPT4 peptide transporter.
   carnosine [lysosome] -> carnosine [cytosol]
   Genes: HGNC:18068 or HGNC:23090

106. Transport of L-Histidine by hPT3 or hPT4 peptide transporters.
   H+ [lysosome] + L-histidine [lysosome] -> H+ [cytosol] + L-histidine [cytosol]
   Genes: HGNC:18068 or HGNC:23090